Tropane, piperidine and pyridine alkaloid biosynthesis in Xylella fastidiosa (strain M23)
Subsystem of Path2Models BMID000000141017, a genome-scale metabolic model of Xylella fastidiosa (strain M23). It holds 3 reactions and 5 genes.
The model assigns no subsystems; reactions are grouped by the KEGG pathway of their KEGG reaction, so a group may be only a fragment of its pathway. Arrows are two-way because the pipeline did not curate directions.

1. L-Phenylalanine:2-oxoglutarate aminotransferase, EC 2.6.1.1, 2.6.1.24, 2.6.1.42, 2.6.1.5, 2.6.1.57, 2.6.1.58, 2.6.1.60, 2.6.1.7, 2.6.1.9
   2-oxoglutarate + L-phenylalanine <-> keto-phenylpyruvate + L-glutamate  (intracellular)
   Genes: XfasM23_0026 or XfasM23_1351 or MetaCyc_GJJI_27_MONOMER

2. L-phenylalanine:pyruvate aminotransferase, EC 2.6.1.58
   pyruvate + L-phenylalanine <-> keto-phenylpyruvate + L-alanine zwitterion  (intracellular)
   Genes: XfasM23_0026 or XfasM23_1351

3. pseudotropine:NADP+ 3-oxidoreductase, EC 1.1.1.206, 1.1.1.236
   H(+) + tropiniumone + NADPH <-> pseudotropinium + NADP(+)  (intracellular)
   Genes: XfasM23_1875 or MetaCyc_GJJI_1916_MONOMER